AGORA2 Streptococcus agalactiae FSL S3 034: Xenobiotics metabolism
Organism: Streptococcus agalactiae FSL S3 034
27 reactions and 21 genes.

reaction | equation | compartment | EC | gene rule | PMID
alcophosphamide:NAD+ oxidoreductase | Aldophosphamide + H+ + NADH ⇌ Alcophosphamide + NAD+ | cytosol | - | WP_001200715.1 or SAG0019_RS0105030 or SAG0019_RS0105025 | -
2-carboxybenzaldehyde dehydrogenase | H2O + NAD+ + o-Formylbenzoic acid ⇌ 2 H+ + NADH + Phthalate | cytosol | - | SAG0019_RS0100980 or WP_000542446.1 | -
Cyanohydrin benzaldehyde-lyase | Cyanohydrin ⇌ hydrogen cyanide + Ketone | cytosol | - | WP_000934323.1 | -
cis-3-Chloro-2-propene-1-ol:NAD+ oxidoreductase | cis-3-Chloro-2-propene-1-ol + NAD+ ⇌ cis-3-Chloroallyl aldehyde + H+ + NADH | cytosol | - | SAG0019_RS0105025 or SAG0019_RS0105030 or WP_001200715.1 | -
Cyromazine hydrolase | Cyclopropylmelamine + H2O + H+ ⇌ N-Cyclopropylammeline + Ammonium | cytosol | - | SAG0019_RS0110205 | -
N-Cyclopropylammeline Hydrolase | N-Cyclopropylammeline + H2O + H+ ⇌ N-Cyclopropylammelide + Ammonium | cytosol | - | SAG0019_RS0110205 | -
N-Cyclopropylammelide Hydrolase | N-Cyclopropylammelide + H2O + H+ ⇌ Cyanuric acid + Cyclopropylamine | cytosol | - | SAG0019_RS0110205 | -
Dichloromethane chloride-lyase (chloride-hydrolysing) | Dichloromethane + H2O ⇌ 2 Hydrochloric Acid + formaldehyde | cytosol | - | SAG0019_RS0109160 or WP_000149077.1 | -
formaldehyde:NAD+ oxidoreductase (mycothiol-formylating) | formaldehyde + Mycothiol + NAD+ ⇌ H+ + NADH + S-Formylmycothiol | cytosol | - | SAG0019_RS0100980 or WP_000542446.1 | -
5-deoxy-5-fluorocytidine aminohydrolase | 5-Deoxy-5-fluorocytidine + H2O + H+ ⇌ 5-Deoxy-5-fluorouridine + Ammonium | cytosol | - | SAG0019_RS0107045 | -
N-Formimino-L-aspartate hydroxylase | N-Formimino-L-aspartate ⇌ H2O + Imidazolone acetate | cytosol | - | SAG0019_RS0104505 | -
5-fluorouridine monophosphate:diphosphate phospho-alpha-D-ribosyl-transferase | 5-Fluorouracil + H+ + 5-Phospho-alpha-D-ribose 1-diphosphate ⇌ 5-Fluorouridine monophosphate + Diphosphate | cytosol | - | SAG0019_RS0106685 or WP_000220676.1 | -
2-Hydroxy-cyclohexan-1-one amidohydrolase | epsilon-Caprolactam + H2O ⇌ 6-Aminohexanoate | cytosol | - | SAG0019_RS0104505 | -
Trichloroethanol:NAD+ Oxidoreductase | Chloral Hydrate + H+ + NADH → Trichloroethanol + H2O + NAD+ | cytosol | 1.1.1.1 | SAG0019_RS0105025 or SAG0019_RS0105030 or WP_001200715.1 | -
4-Hydroxymethylsalicylaldehyde: NAD+ Oxidoreductase | 2-Hydroxy-4-hydroxymethyl-benzaldehyde + H2O + NAD+ ⇌ 4-Hydroxymethylsalicylate + 2 H+ + NADH | cytosol | - | WP_000542446.1 or SAG0019_RS0100980 | -
1-Hydroxy-2-naphthaldehyde: NAD+ Oxidoreductase | 1-Hydroxy-2-naphthaldehyde + H2O + NAD+ ⇌ 1-Hydroxy-2-naphthoate + 2 H+ + NADH | cytosol | - | WP_000542446.1 or SAG0019_RS0100980 | -
4-hydroxy-5-phenyltetrahydro-1,3-oxazin-2-one:NAD+ oxidoreductase | 4-Hydroxy-5-phenyltetrahydro-1,3-oxazin-2-one + NAD+ ⇌ 5-Phenyl-1,3-oxazinane-2,4-dione + H+ + NADH | cytosol | - | WP_001200715.1 or SAG0019_RS0105025 or SAG0019_RS0105030 | -
ATP:5-methyldeoxycytidine-5-phosphate phosphotransferase | ATP + Deoxy-5-methylcytidylate ⇌ 5-Methyldeoxycytidine diphosphate + ADP | cytosol | - | pyrH [WP_000433491.1] | -
3-Methylsalicylaldehyde: NAD+ Oxidoreductase | H2O + 2-Hydroxy-3-methylbenzaldehyde + NAD+ ⇌ 3-Methylsalicylate + 2 H+ + NADH | cytosol | - | SAG0019_RS0100980 or WP_000542446.1 | -
1-Naphthaldehyde: NAD+ Oxidoreductase | 1-Naphthaldehyde + H2O + NAD+ ⇌ alpha-Naphthoic acid + 2 H+ + NADH | cytosol | - | SAG0019_RS0100980 or WP_000542446.1 | -
2-Naphthaldehyde: NAD+ Oxidoreductase | 2-Naphthaldehyde + H2O + NAD+ ⇌ beta-Naphthoic acid + 2 H+ + NADH | cytosol | - | WP_000542446.1 or SAG0019_RS0100980 | -
2-phenyl-1,3-propanediol monocarbamate:NAD+ oxidoreductase | 2-Phenyl-1,3-propanediol monocarbamate + NAD+ ⇌ 3-Carbamoyl-2-phenylpropionaldehyde + H+ + NADH | cytosol | - | WP_001200715.1 or SAG0019_RS0105025 or SAG0019_RS0105030 | -
ATP:streptomycin 6-phosphotransferase | ATP + Streptomycin ⇌ ADP + Streptomycin 6-phosphate | cytosol | - | WP_000909521.1 or SAG0019_RS0107655 | -
Triacetolactone lactonohydrolase | H2O + Triacetate lactone ⇌ Triacetate | cytosol | - | SAG0019_RS0106610 | -
trans-3-Chloro-2-propene-1-ol:NAD+ oxidoreductase | NAD+ + trans-3-Chloro-2-propene-1-ol ⇌ H+ + NADH + trans-3-Chloroallyl aldehyde | cytosol | - | SAG0019_RS0105030 or SAG0019_RS0105025 or WP_001200715.1 | -
6-thioinosine 5-monophosphate:NAD+ oxidoreductase | 6-Thioinosine 5-monophosphate + H2O + NAD+ ⇌ 6-Thioxanthine 5-monophosphate + H+ + NADH | cytosol | - | guaB [WP_000073440.1] | -
ATP:viomycin O-phosphotransferase | ATP + Viomycin ⇌ ADP + H+ + O-Phosphoviomycin | cytosol | - | WP_000744288.1 or SAG0019_RS0103785 or WP_000833759.1 | -